AGORA 1.03 Collinsella intestinalis DSM 13280: Cell wall biosynthesis
Organism: Collinsella intestinalis DSM 13280
54 reactions and 25 genes.

reaction | equation | compartment | EC | gene rule | PMID
CDPGLYCGPT: CDP-glycerol polyglycerophosphate glycerophosphotransferase | N-Acetyl-beta-D-mannosaminyl-1,4-N-acetyl-D- glucosaminyldiphosphoundecaprenol + 45 CDPglycerol ⇌ 45 CMP + 45 H+ + Prenol-45n teichoic acid | cytosol | - | 521003.7.peg.831 | -
ALAPGPL: D-alanine-polyphosphoribitol ligase | 45 D-alanine + 45 ATP + Prenol-45n teichoic acid → 45 AMP + 45 H2O + 45 Diphosphate + Prenol-45n teichoic acid-alanine substituted | cytosol | - | 521003.7.peg.236 and 521003.7.peg.238 and 521003.7.peg.239 and 521003.7.peg.240 | -
TECAAE: Teichoic acid D-alanine substituted export | Peptidoglycan polymer (n-1 subunits) + Prenol-45n teichoic acid-alanine substituted ⇌ glycerol teichoic acid (n=45), linked, D-ala substituted + Undecaprenyl phosphate | cytosol | - | 521003.7.peg.17 and 521003.7.peg.19 | -
ACGAMT: UDP-N-acetylglucosamine:undecaprenylphosphate N-acetylglucosamine -1-phosphate transferase | UDP-N-acetyl-alpha-D-glucosamine(2-) + Undecaprenyl phosphate → UMP + Undecaprenyl diphospho N-acetyl-glucosamine | cytosol | - | 521003.7.peg.682 | -
PAPPT2: phospho-N-acetylmuramoyl-pentapeptide-transferase (gamma-glutamate) | UDP-N-acetylmuramoyl-L-alanyl-gamma-D-glutamyl-L-lysyl-D-alanyl-D-alanine + Undecaprenyl phosphate → Undecaprenyl-diphospho-N-acetylmuramoyl-L-alanyl-gamma-D-glutamyl-L-lysyl-D-alanyl-D-alanine + UMP | cytosol | 2.7.8.13 | 521003.7.peg.696 | -
UAGPT2: UDP-N-acetylglucosamine-N-acetylmuramyl-(pentapeptide)pyrophosphoryl-undecaprenol N-acetylglucosamine transferase | Undecaprenyl-diphospho-N-acetylmuramoyl-L-alanyl-gamma-D-glutamyl-L-lysyl-D-alanyl-D-alanine + UDP-N-acetyl-alpha-D-glucosamine(2-) → H+ + Undecaprenyl-diphospho-N-acetylmuramoyl-(N-acetylglucosamine)-L-alanyl-gamma-D-glutamyl-L-lysyl-D-alanyl-D-alanine + UDP | cytosol | 2.4.1.227 | 521003.7.peg.699 | -
GLNSP2: glutamine synthetase (uaaGgla) | ATP + Ammonium + Undecaprenyl-diphospho-N-acetylmuramoyl-(N-acetylglucosamine)-L-alanyl-gamma-D-glutamyl-L-lysyl-D-alanyl-D-alanine → ADP + H+ + phosphate + Undecaprenyl-diphospho-N-acetylmuramoyl-(N-acetylglucosamine)-L-alanyl-D-isoglutaminyl-L-lysyl-D-alanyl-D-alanine | cytosol | 6.3.1.2, 6.3.5.- | 521003.7.peg.363 | -
PAPPT3: phospho-N-acetylmuramoyl-pentapeptide-transferase (meso-2,6-diaminopimelate) | Undecaprenyl phosphate + UDP-N-acetylmuramoyl-L-alanyl-D-glutamyl-meso-2,6-diaminopimeloyl-D-alanyl-D-alanine → Undecaprenyl-diphospho-N-acetylmuramoyl-L-alanyl-D-glutamyl-meso-2,6-diaminopimeloyl-D-alanyl-D-alanine + UMP | cytosol | 2.7.8.13 | 521003.7.peg.696 | -
UAGPT3: UDP-N-acetylglucosamine-N-acetylmuramyl-(pentapeptide)pyrophosphoryl-undecaprenol N-acetylglucosamine transferase | UDP-N-acetyl-alpha-D-glucosamine(2-) + Undecaprenyl-diphospho-N-acetylmuramoyl-L-alanyl-D-glutamyl-meso-2,6-diaminopimeloyl-D-alanyl-D-alanine → H+ + Undecaprenyl-diphospho-N-acetylmuramoyl-(N-acetylglucosamine)-L-ala-D-glu-meso-2,6-diaminopimeloyl-D-ala-D-ala + UDP | cytosol | 2.4.1.227 | 521003.7.peg.699 | -
GLNSP3: glutamine synthetase (uaagmda) | ATP + Ammonium + Undecaprenyl-diphospho-N-acetylmuramoyl-(N-acetylglucosamine)-L-ala-D-glu-meso-2,6-diaminopimeloyl-D-ala-D-ala → ADP + H+ + phosphate + Undecaprenyl-diphospho-N-acetylmuramoyl-(N-acetylglucosamine)-L-alanyl-D-glutaminyl-meso-2,6-diaminopimeloyl-D-alanyl-D-alanine | cytosol | 6.3.1.2 | 521003.7.peg.363 | -
PEPGLY: Peptidoglycan subunit synthesis | Peptidoglycan polymer (n-1 subunits) + H+ + Undecaprenyl-diphospho-N-acetylmuramoyl-(N-acetylglucosamine)-L-ala-D-glu-meso-2,6-diaminopimeloyl-D-ala-D-ala → Peptidoglycan polymer (n subunits) + CO2 + Undecaprenyl diphosphate | cytosol | - | 521003.7.peg.198 | -
UDCPDP: undecaprenyl-diphosphatase | H2O + Undecaprenyl diphosphate → H+ + phosphate + Undecaprenyl phosphate | cytosol | - | 521003.7.peg.1430 | -
TECAGE: Teichoic acid glucose substituted export | Peptidoglycan polymer (n-1 subunits) + Prenol-45n teichoic acid-glucose substituted ⇌ glycerol teichoic acid (n=45), linked, glucose substituted + Undecaprenyl phosphate | cytosol | - | 521003.7.peg.17 and 521003.7.peg.19 | -
TECAUE: Teichoic acid unsubstituted export | Peptidoglycan polymer (n-1 subunits) + Prenol-45n teichoic acid ⇌ glycerol teichoic acid (n=45), linked, unsubstituted + Undecaprenyl phosphate | cytosol | - | 521003.7.peg.17 and 521003.7.peg.19 | -
G1PACT: glucosamine-1-phosphate N-acetyltransferase | Acetyl-CoA + D-Glucosamine 1-phosphate → N-Acetyl-D-glucosamine 1-phosphate + CoA + H+ | cytosol | 2.3.1.157, 2.3.1.4 | 521003.7.peg.874 | -
GLNSP1: glutamine synthetase (uaaAgld) | ATP + Ammonium + Undecaprenyl-diphospho-N-acetylmuramoyl-(N-acetylglucosamine)-L-alanyl-D-glutamyl-L-lysyl-D-alanyl-D-alanine → ADP + H+ + phosphate + Undecaprenyl-diphospho-N-acetylmuramoyl-(N-acetylglucosamine)-L-alanyl-D-glutaminyl-L-lysyl-D-alanyl-D-alanine | cytosol | 6.3.1.2 | 521003.7.peg.363 | -
HDG3PACT: Hexadecanoyl(palmitoyl)-glycerol-3-phosphate O-acyltransferase | Glycerol 3-phosphate + fa6coa,Iso-C16:0 CoA Isohexadecanoyl-CoA ⇌ 1-hexadecanoyl-sn-glycerol 3-phosphate + CoA | cytosol | - | 521003.7.peg.1161 and 521003.7.peg.1201 | -
PGAMT: phosphoglucosamine mutase | D-Glucosamine 1-phosphate ⇌ D-Glucosamine 6-phosphate | cytosol | 5.4.2.10 | 521003.7.peg.316 or 521003.7.peg.915 | -
SGAT: Stearoyl-glycerol-3-phosphate O-acyltransferase | Glycerol 3-phosphate + Stearoyl-CoA (n-C18:0CoA) → 1-octadecanoyl-sn-glycerol 3-phosphate + CoA | cytosol | - | 521003.7.peg.1161 and 521003.7.peg.1201 | -
TDG3PACT: Tetradecanoyl-CoA(myristoyl)-glycerol-3-phosphate O-acyltransferase | Glycerol 3-phosphate + Tetradecanoyl-CoA (n-C14:0CoA) ⇌ 1-tetradecanoyl-sn-glycerol 3-phosphate + CoA | cytosol | - | 521003.7.peg.1161 and 521003.7.peg.1201 | -
TDPDRE: DTDP-4-Dehydrorhamnose 3, 5-Epimerase | dTDP-4-dehydro-6-deoxy-alpha-D-glucose(2-) → dTDP-4-dehydro-6-deoxy-L-mannose(2-) | cytosol | 5.1.3.13 | 521003.7.peg.1251 | -
TECA1S140: myristoyl-lipoteichoic acid synthesis (n=24), linked, unsubstituted | 24 CDPglycerol + Diglucosyl-1,2 dimyristoylglycerol ⇌ 24 CMP + 24 H+ + Myristoyllipoteichoic acid (n=24), linked, unsubstituted | cytosol | - | 521003.7.peg.831 | -
TECA3S140: Myristoyl-lipoteichoic acid synthesis n=24 unlinked D-alanine substituted | 24 D-alanine + 24 ATP + Myristoyllipoteichoic acid (n=24), linked, unsubstituted → 24 AMP + 24 H2O + Myristoyllipoteichoic acid (n=24), linked, D-alanine substituted + 24 Diphosphate | cytosol | - | 521003.7.peg.236 | -
TECA5S140: myristoyl-lipoteichoic acid synthesis (n=24), linked, N-acetylglucosamine substituted | Myristoyllipoteichoic acid (n=24), linked, unsubstituted + 24 UDP-N-acetyl-alpha-D-glucosamine(2-) ⇌ 24 H+ + Myristoyllipoteichoic acid (n=24), linked, N-acetyl-D-glucosamine + 24 UDP | cytosol | - | 521003.7.peg.682 | -
TECA1S160: palmitoyl-lipoteichoic acid synthesis (n=24), linked, unsubstituted | 24 CDPglycerol + Diglucosyl-1,2 dipalmitoylglycerol ⇌ 24 CMP + 24 H+ + Palmitoyllipoteichoic acid (n=24), linked, unsubstituted | cytosol | - | 521003.7.peg.831 | -
TECA3S160: Palmitoyl-lipoteichoic acid synthesis n=24 unlinked D-alanine substituted | 24 D-alanine + 24 ATP + Palmitoyllipoteichoic acid (n=24), linked, unsubstituted → 24 AMP + 24 H2O + Palmitoyllipoteichoic acid (n=24), linked, D-alanine substituted + 24 Diphosphate | cytosol | - | 521003.7.peg.236 | -
TECA5S160: palmitoyl-lipoteichoic acid synthesis (n=24), linked, N-acetylglucosamine substituted | Palmitoyllipoteichoic acid (n=24), linked, unsubstituted + 24 UDP-N-acetyl-alpha-D-glucosamine(2-) ⇌ 24 H+ + Palmitoyllipoteichoic acid (n=24), linked, N-acetyl-D-glucosamine + 24 UDP | cytosol | - | 521003.7.peg.682 | -
TECA1S180: stearoyl-lipoteichoic acid synthesis (n=24), linked, unsubstituted | 24 CDPglycerol + Diglucosyl-1,2 distearoylglycerol ⇌ 24 CMP + 24 H+ + Stearoyllipoteichoic acid (n=24), linked, unsubstituted | cytosol | - | 521003.7.peg.831 | -
TECA3S180: Stearoyl-lipoteichoic acid synthesis n=24 unlinked D-alanine substituted | 24 D-alanine + 24 ATP + Stearoyllipoteichoic acid (n=24), linked, unsubstituted → 24 AMP + 24 H2O + 24 Diphosphate + Stearoyllipoteichoic acid (n=24), linked, D-alanine substituted | cytosol | - | 521003.7.peg.236 | -
TECA5S180: stearoyl-lipoteichoic acid synthesis (n=24), linked, N-acetylglucosamine substituted | Stearoyllipoteichoic acid (n=24), linked, unsubstituted + 24 UDP-N-acetyl-alpha-D-glucosamine(2-) ⇌ 24 H+ + Stearoyllipoteichoic acid (n=24), linked, N-acetyl-D-glucosamine + 24 UDP | cytosol | - | 521003.7.peg.682 | -
TECA1SAI15: anteisopentadecanoyl-lipoteichoic acid synthesis (n=24), linked, unsubstituted | 24 CDPglycerol + Diglucosyl-1,2 dianteisopentadecanoylglycerol ⇌ Anteisopentadecanoyllipoteichoic acid (n=24), linked, unsubstituted + 24 CMP + 24 H+ | cytosol | - | 521003.7.peg.831 | -
TECA3SAI15: Anteisopentadecanoyl-lipoteichoic acid synthesis n=24 unlinked D-alanine substituted | Anteisopentadecanoyllipoteichoic acid (n=24), linked, unsubstituted + 24 D-alanine + 24 ATP → Anteisopentadecanoyllipoteichoic acid (n=24), linked, D-alanine substituted + 24 AMP + 24 H2O + 24 Diphosphate | cytosol | - | 521003.7.peg.236 | -
TECA5SAI15: anteisopentadecanoyl-lipoteichoic acid synthesis (n=24), linked, N-acetylglucosamine substituted | Anteisopentadecanoyllipoteichoic acid (n=24), linked, unsubstituted + 24 UDP-N-acetyl-alpha-D-glucosamine(2-) ⇌ Anteisopentadecanoyllipoteichoic acid (n=24), linked, N-acetyl-D-glucosamine + 24 H+ + 24 UDP | cytosol | - | 521003.7.peg.682 | -
TECA1SAI17: anteisoheptadecanoyl-lipoteichoic acid synthesis (n=24), linked, unsubstituted | 24 CDPglycerol + Diglucosyl-1,2 dianteisoheptadecanoylglycerol ⇌ Anteisoheptadecanoyllipoteichoic acid (n=24), linked, unsubstituted + 24 CMP + 24 H+ | cytosol | - | 521003.7.peg.831 | -
TECA3SAI17: Anteisoheptadecanoyl-lipoteichoic acid synthesis n=24 unlinked D-alanine substituted | Anteisoheptadecanoyllipoteichoic acid (n=24), linked, unsubstituted + 24 D-alanine + 24 ATP → Anteisoheptadecanoyllipoteichoic acid (n=24), linked, D-alanine substituted + 24 AMP + 24 H2O + 24 Diphosphate | cytosol | - | 521003.7.peg.236 | -
TECA5SAI17: anteisoheptadecanoyl-lipoteichoic acid synthesis (n=24), linked, N-acetylglucosamine substituted | Anteisoheptadecanoyllipoteichoic acid (n=24), linked, unsubstituted + 24 UDP-N-acetyl-alpha-D-glucosamine(2-) ⇌ Anteisoheptadecanoyllipoteichoic acid (n=24), linked, N-acetyl-D-glucosamine + 24 H+ + 24 UDP | cytosol | - | 521003.7.peg.682 | -
TECA1SI14: isotetradecanoyl-lipoteichoic acid synthesis (n=24), linked, unsubstituted | 24 CDPglycerol + Diglucosyl-1,2 diisotetradecanoylglycerol ⇌ 24 CMP + 24 H+ + Isotetradecanoyllipoteichoic acid (n=24), linked, unsubstituted | cytosol | - | 521003.7.peg.831 | -
TECA3SI14: Isotetradecanoyl-lipoteichoic acid synthesis n=24 unlinked D-alanine substituted | 24 D-alanine + 24 ATP + Isotetradecanoyllipoteichoic acid (n=24), linked, unsubstituted → 24 AMP + 24 H2O + Isotetradecanoyllipoteichoic acid (n=24), linked, D-alanine substituted + 24 Diphosphate | cytosol | - | 521003.7.peg.236 | -
TECA5SI14: isotetradecanoyl-lipoteichoic acid synthesis (n=24), linked, N-acetylglucosamine substituted | Isotetradecanoyllipoteichoic acid (n=24), linked, unsubstituted + 24 UDP-N-acetyl-alpha-D-glucosamine(2-) ⇌ 24 H+ + Isotetradecanoyllipoteichoic acid (n=24), linked, N-acetyl-D-glucosamine + 24 UDP | cytosol | - | 521003.7.peg.682 | -
TECA1SI15: isopentadecanoyl-lipoteichoic acid synthesis (n=24), linked, unsubstituted | 24 CDPglycerol + Diglucosyl-1,2 diisopentadecanoylglycerol ⇌ 24 CMP + 24 H+ + Isopentadecanoyllipoteichoic acid (n=24), linked, unsubstituted | cytosol | - | 521003.7.peg.831 | -
TECA3SI15: Isopentadecanoyl-lipoteichoic acid synthesis n=24 unlinked D-alanine substituted | 24 D-alanine + 24 ATP + Isopentadecanoyllipoteichoic acid (n=24), linked, unsubstituted → 24 AMP + 24 H2O + Isopentadecanoyllipoteichoic acid (n=24), linked, D-alanine substituted + 24 Diphosphate | cytosol | - | 521003.7.peg.236 | -
TECA5SI15: isopentadecanoyl-lipoteichoic acid synthesis (n=24), linked, N-acetylglucosamine substituted | Isopentadecanoyllipoteichoic acid (n=24), linked, unsubstituted + 24 UDP-N-acetyl-alpha-D-glucosamine(2-) ⇌ 24 H+ + Isopentadecanoyllipoteichoic acid (n=24), linked, N-acetyl-D-glucosamine + 24 UDP | cytosol | - | 521003.7.peg.682 | -
TECA1SI16: isohexadecanoyl-lipoteichoic acid synthesis (n=24), linked, unsubstituted | 24 CDPglycerol + Diglucosyl-1,2 diisohexadecanoylglycerol ⇌ 24 CMP + 24 H+ + Isohexadecanoyllipoteichoic acid (n=24), linked, unsubstituted | cytosol | - | 521003.7.peg.831 | -
TECA3SI16: Isohexadecanoyl-lipoteichoic acid synthesis n=24 unlinked D-alanine substituted | 24 D-alanine + 24 ATP + Isohexadecanoyllipoteichoic acid (n=24), linked, unsubstituted → 24 AMP + 24 H2O + Isohexadecanoyllipoteichoic acid (n=24), linked, D-alanine substituted + 24 Diphosphate | cytosol | - | 521003.7.peg.236 | -
TECA5SI16: isohexadecanoyl-lipoteichoic acid synthesis (n=24), linked, N-acetylglucosamine substituted | Isohexadecanoyllipoteichoic acid (n=24), linked, unsubstituted + 24 UDP-N-acetyl-alpha-D-glucosamine(2-) ⇌ 24 H+ + Isohexadecanoyllipoteichoic acid (n=24), linked, N-acetyl-D-glucosamine + 24 UDP | cytosol | - | 521003.7.peg.682 | -
TECA1SI17: isoheptadecanoyl-lipoteichoic acid synthesis (n=24), linked, unsubstituted | 24 CDPglycerol + Diglucosyl-1,2 diisoheptadecanoylglycerol ⇌ 24 CMP + 24 H+ + Isoheptadecanoyllipoteichoic acid (n=24), linked, unsubstituted | cytosol | - | 521003.7.peg.831 | -
TECA3SI17: Isoheptadecanoyl-lipoteichoic acid synthesis n=24 unlinked D-alanine substituted | 24 D-alanine + 24 ATP + Isoheptadecanoyllipoteichoic acid (n=24), linked, unsubstituted → 24 AMP + 24 H2O + Isoheptadecanoyllipoteichoic acid (n=24), linked, D-alanine substituted + 24 Diphosphate | cytosol | - | 521003.7.peg.236 | -
TECA5SI17: isoheptadecanoyl-lipoteichoic acid synthesis (n=24), linked, N-acetylglucosamine substituted | Isoheptadecanoyllipoteichoic acid (n=24), linked, unsubstituted + 24 UDP-N-acetyl-alpha-D-glucosamine(2-) ⇌ 24 H+ + Isoheptadecanoyllipoteichoic acid (n=24), linked, N-acetyl-D-glucosamine + 24 UDP | cytosol | - | 521003.7.peg.682 | -
UAPGR: UDP-N-acetylenolpyruvoylglucosamine reductase | H+ + NADPH + UDP-N-acetyl-3-O-(1-carboxyvinyl)-D-glucosamine → NADP+ + UDP-N-acetylmuramate | cytosol | 1.3.1.98 | 521003.7.peg.480 or 521003.7.peg.701 | -
UAMAS: UDP-N-acetylmuramoyl-L-alanine synthetase | L-alanine + ATP + UDP-N-acetylmuramate → ADP + H+ + phosphate + UDP-N-acetylmuramoyl-L-alanine | cytosol | 6.3.2.8 | 521003.7.peg.700 | -
UAMAGS: UDP-N-acetylmuramoyl-L-alanyl-D-glutamate synthetase | ATP + D-Glutamate + UDP-N-acetylmuramoyl-L-alanine → ADP + H+ + phosphate + UDP-N-acetylmuramoyl-L-alanyl-D-glutamate | cytosol | 6.3.2.9 | 521003.7.peg.697 | -
UAAGDS: UDP-N-acetylmuramoyl-L-alanyl-D-glutamyl-meso-2,6-diaminopimelate synthetase | meso-2,6-Diaminoheptanedioate + ATP + UDP-N-acetylmuramoyl-L-alanyl-D-glutamate → ADP + H+ + phosphate + UDP-N-acetylmuramoyl-L-alanyl-D-gamma-glutamyl-meso-2,6-diaminopimelate | cytosol | 6.3.2.13 | 521003.7.peg.1520 | -
UGMDDS: UDP-N-acetylmuramoyl-L-alanyl-D-glutamyl-meso-2,6-diaminopimeloyl-D-alanyl-D-alanine synthetase | D-Alanyl-D-alanine + ATP + UDP-N-acetylmuramoyl-L-alanyl-D-gamma-glutamyl-meso-2,6-diaminopimelate → ADP + H+ + phosphate + UDP-N-acetylmuramoyl-L-alanyl-D-glutamyl-meso-2,6-diaminopimeloyl-D-alanyl-D-alanine | cytosol | 6.3.2.10 | 521003.7.peg.695 | -
UDCPDPS: Undecaprenyl diphosphate synthase | Farnesyl diphosphate + 8 Isopentenyl diphosphate → 8 Diphosphate + Undecaprenyl diphosphate | cytosol | 2.5.1, 2.5.1.31, 2.5.1. | - | -